One subsystem of blankName (MetNetComp/sbml2escher), a genome-scale metabolic model of Homo sapiens: 60 reactions and 31 genes.

- acetoacetyl-CoA + acetyl-CoA + H2O => CoA + H+ + HMG-CoA in the cytosol. acetyl-CoA:acetoacetyl-CoA C-acetyltransferase (thioester-hydrolysing, carboxymethyl-forming) (EC 2.3.3.10), encoded by HMGCS1. PMID 7913309, 11087424, 11108725, 1358203, 7893153.
- (R)-5-diphosphomevalonate + ATP => ADP + CO2 + isopentenyl-pPP + Pi in the cytosol. ATP:(R)-5-diphosphomevalonate carboxy-lyase (adding ATP (EC 4.1.1.33), encoded by MVD. PMID 8626466, 11108725, 12121718, 12520181, 12736493, 12913254, 14972328, 15467276, 17180682, 8626466, 9375384.
- dimethylallyl-PP + isopentenyl-pPP => geranyl-PP + PPi in the cytosol. Dimethylallyl-diphosphate:isopentenyl-diphosphate dimethylallyltranstransferase (EC 2.5.1.1, 2.5.1.10, 2.5.1.29), encoded by GGPS1 or FDPS. PMID 10026212, 9741684, 16684881, 11108725, 12121718, 17180682, 7295734, 8119922, 8188698.
- geranyl-PP + isopentenyl-pPP => farnesyl-PP + PPi in the cytosol. Geranyl-diphosphate:isopentenyl-diphosphate geranyltrans-transferase (EC 2.5.1.1, 2.5.1.10, 2.5.1.29), encoded by GGPS1 or FDPS. PMID 10026212, 9741684, 16684881, 11108725, 12121718, 17180682, 7295734, 8119922, 8188698.
- farnesyl-PP + isopentenyl-pPP => PPi + 2-Trans,6-Trans,10-Trans-Geranylgeranyl Diphosphate in the cytosol. Farnesyltranstransferase (EC 2.5.1.29), encoded by GGPS1. PMID 17477828, 17477829.
- H+ + NADH + O2 + provitamin D3 => 27alpha-hydroxy-7-dehydrocholesterol + H2O + NAD+ in the cytosol. MAR01531 (EC 1.14.13.15), encoded by CYP27A1. PMID 11254748, 12581873.
- H+ + NADPH + zymosterol => cholestenol + NADP+ in the cytosol. MAR01570 (EC 1.3.1.72), encoded by DHCR24. PMID 12162789, 9291139, 9638657.
- HMG-CoA => acetoacetate + acetyl-CoA in the mitochondria. (S)-3-hydroxy-3-methylglutaryl-CoA acetoacetate-lyase (acetyl-CoA-forming) (EC 4.1.3.4), encoded by HMGCL or HMGCLL1. PMID 8440722, 164460, 8440722.
- acetoacetate + ATP + CoA => acetoacetyl-CoA + AMP + PPi in the mitochondria. Acetoacetate:CoA ligase (AMP-forming) (EC 6.2.1.16), encoded by AACS. PMID 4073493.
- acetoacetyl-CoA + CoA <=> 2 acetyl-CoA in the peroxisome. acetyl-CoA:acetyl-CoA C-acetyltransferase (EC 2.3.1.9), encoded by ACAT2. PMID 10064897, 10806397, 1121274, 11330060, 15733928, 1679347, 16927236, 17236799, 1735445, 1979337, 3194209, 6131897, 6378901, 7911016, 8241273.
- 2 H+ + HMG-CoA + 2 NADPH => (R)-mevalonate + CoA + 2 NADP+ in the peroxisome. (R)-Mevalonate:NADP+ oxidoreductase (CoA acylating) (EC 1.1.1.34), encoded by HMGCR. PMID 10698924, 11108725, 12454262, 3745272, 3883347.
- (R)-mevalonate + ATP => ADP + H+ + (R)-5-phosphomevalonate in the peroxisome. Mevalonate Kinase (ATP) (EC 2.7.1.36), encoded by MVK. PMID 11111079.
- ATP + (R)-5-phosphomevalonate => ADP + (R)-5-diphosphomevalonate in the peroxisome. Phosphomevalonate Kinase (EC 2.7.4.2), encoded by PMVK. PMID 11111079.
- ATP + (R)-5-diphosphomevalonate => ADP + CO2 + isopentenyl-pPP + Pi in the peroxisome. Diphosphomevalonate Decarboxylase (EC 4.1.1.33), encoded by MVD. PMID 8188698.
- isopentenyl-pPP + dimethylallyl-PP => PPi + geranyl-PP in the peroxisome. Dimethylallyltranstransferase (EC 2.5.1.1), encoded by FDPS. PMID 8188698.
- isopentenyl-pPP + geranyl-PP => PPi + farnesyl-PP in the peroxisome. Geranyltranstransferase (EC 2.5.1.10), encoded by FDPS. PMID 8188698.
- isopentenyl-pPP <=> dimethylallyl-PP in the peroxisome. Isopentenyl-Diphosphate D-Isomerase (EC 5.3.3.2), encoded by IDI1 or IDI2. PMID 11111079.
- 2 H+ + 2 NADPH + HMG-CoA => CoA + 2 NADP+ + (R)-mevalonate in the endoplasmic reticulum. Hydroxymethylglutaryl Coenzyme A Reductase (Ir) (EC 1.1.1.88), encoded by HMGCR. PMID 2991281.
- HMG-CoA => acetyl-CoA + acetoacetate in the peroxisome. Hydroxymethylglutaryl Coenzyme A Lyase (EC 4.1.3.4), encoded by HMGCL. PMID 11111079.
- 2 H+ + lanosterol + 3 NADPH + 3 O2 => 4,4-dimethyl-5alpha-cholesta-8,14,24-trien-3beta-ol + formate + 4 H2O + 3 NADP+ in the cytosol. Cytochrome P450 Lanosterol 14-Alpha-Demethylase (NADP) (EC 1.14.14.1), encoded by CYP4F8. PMID 10405341.
- H+ + NADPH + O2 + lathosterol => 2 H2O + NADP+ + provitamin D3 in the endoplasmic reticulum. Lathosterol Oxidase (EC 1.3.3.2), encoded by SC5D or CYP7A1. PMID 10344195.
- H+ + NADPH + provitamin D3 => cholesterol + NADP+ in the endoplasmic reticulum. 7-Dehydrocholesterol Reductase (EC 1.3.1.21), encoded by DHCR7. PMID 15670717.
- cholesterol + H+ + NADPH + O2 <=> H2O + NADP+ + 20-hydroxycholesterol in the mitochondria. Cholesterol Monooxygenase, no gene assigned. PMID 1525048.
- H+ + NADPH + 2 farnesyl-PP => NADP+ + 2 PPi + squalene in the endoplasmic reticulum. Squalene Synthase (EC 2.5.1.21), encoded by FDFT1. PMID 1318747.
- H+ + NADPH + O2 + squalene => H2O + NADP+ + squalene 2,3-oxide in the endoplasmic reticulum. Squalene Epoxidase, Endoplasmic Reticular (NADP) (EC 1.14.99.7), encoded by SQLE. PMID 1964954.
- squalene 2,3-oxide => lanosterol in the endoplasmic reticulum. Lanosterol Synthase (EC 5.4.99.7), encoded by LSS. PMID 17925399, 17925400, 18830876, 18830877.
- 2 H+ + 3 NADPH + 3 O2 + lanosterol => formate + 4 H2O + 3 NADP+ + 4,4-dimethyl-5alpha-cholesta-8,14,24-trien-3beta-ol in the endoplasmic reticulum. Lanosterol, NADPH:Oxygen Oxidoreductase (14-Methyl Cleaving) (EC 1.14.13.70), encoded by CYP51A1. PMID 11969204, 7946524.
- H+ + NADPH + 4,4-dimethyl-5alpha-cholesta-8,14,24-trien-3beta-ol => NADP+ + 14-demethyllanosterol in the endoplasmic reticulum. C-14 Sterol Reductase (EC 1.3.1.70), encoded by TM7SF2. PMID 11969204, 16784888, 7946524.
- 3 H+ + 3 NADPH + 3 O2 + 14-demethyllanosterol => 4 H2O + 3 NADP+ + 4alpha-carboxy-4beta-methyl-5alpha-cholesta-8,24-dien-3beta-ol in the endoplasmic reticulum. C-4 Sterol Methyl Oxidase (4, 4-Dimethylzymosterol) (EC 4.2.1.17), encoded by MSMO1.
- NADP+ + 4alpha-carboxy-4beta-methyl-5alpha-cholesta-8,24-dien-3beta-ol => CO2 + H+ + NADPH + 3-keto-4-methylzymosterol in the endoplasmic reticulum. C-3 Sterol Dehydrogenase (4-Methylzymosterol), encoded by NSDHL. PMID 10710235, 14506130.
- NADP+ + O2 + 3-keto-4-methylzymosterol => CO2 + H+ + NADPH + Zymosterol Intermediate 2 in the endoplasmic reticulum. C-4 Methyl Sterol Oxidase, encoded by NSDHL.
- H+ + NADPH + Zymosterol Intermediate 2 => NADP+ + zymosterol in the endoplasmic reticulum. C-3 Sterol Keto Reductase (Zymosterol) (EC 4.2.1.17), encoded by HSD17B4. PMID 12829805.
- zymosterol => 5alpha-cholesta-7,24-dien-3beta-ol in the endoplasmic reticulum. 3-Beta-Hydroxysteroid-Delta (8), Delta (7)-Isomerase (EC 5.3.3.5), encoded by EBP. PMID 10391219.
- H+ + NADPH + O2 + 5alpha-cholesta-7,24-dien-3beta-ol => 2 H2O + NADP+ + 7-dehydrodesmosterol in the endoplasmic reticulum. Lathosterol Oxidase (EC 1.3.3.2), encoded by SC5D. PMID 10344195.
- H+ + NADPH + 7-dehydrodesmosterol => NADP+ + desmosterol in the endoplasmic reticulum. 7-Dehydrocholesterol Reductase (EC 1.3.1.21), encoded by DHCR7. PMID 9465114.
- FADH2 + desmosterol => cholesterol + FAD in the endoplasmic reticulum. 24-Dehydrocholesterol Reductase [Precursor] (EC 2.3.1.42), encoded by DHCR24. PMID 17984220, 19520779, 19520780.
- H+ + NADPH + desmosterol => cholesterol + NADP+ in the endoplasmic reticulum. Desmosterol Reductase, encoded by DHCR24. PMID 17015489, 18216769, 6833883, 11229876.
- NADP+ + lathosterol <=> H+ + NADPH + 5alpha-cholesta-7,24-dien-3beta-ol in the endoplasmic reticulum. Lanosterol D24-Reductase (EC 1.3.1.72), encoded by DHCR24. PMID 7946524.
- H+ + NADPH + zymosterol <=> NADP+ + cholestenol in the endoplasmic reticulum. Delta24-Sterol Reductase (EC 1.3.1.72), encoded by DHCR24. PMID 12162789, 9291139, 9638657.
- lathosterol <=> cholestenol in the endoplasmic reticulum. 5Alpha-Cholest-7-En-3Beta-Ol Delta7-Delta8-Isomerase (EC 5.3.3.5), encoded by EBP. PMID 10391219, 12133002, 4475632, 5810070.
- NAD+ + O2 + 3-keto-4-methylzymosterol => CO2 + H+ + NADH + Zymosterol Intermediate 2 in the endoplasmic reticulum. C-4 Methyl Sterol Oxidase, encoded by MSMO1 or NSDHL.
- 3 H+ + NADP+ + 3-keto-4-methylzymosterol <=> NADPH + 4alpha-methylzymosterol in the endoplasmic reticulum. Hydroxysteroid (17-Beta) Dehydrogenase 7 (EC 1.1.1.270), encoded by HSD17B7. PMID 10544267, 12732193, 12829805.
- 2 H2O + 4alpha-methylzymosterol => CO2 + 6 H+ + zymosterol in the endoplasmic reticulum. Biosynthesis of Steroids Enzyme Catalyzed, no gene assigned. PMID 11108725.
- NAD+ + 4alpha-carboxy-4beta-methyl-5alpha-cholesta-8,24-dien-3beta-ol => CO2 + H+ + NADH + 3-keto-4-methylzymosterol in the endoplasmic reticulum. C-3 Sterol Dehydrogenase (4-Methylzymosterol), encoded by NSDHL. PMID 12829805.
- H+ + NADPH + 2 O2 + 14-demethyllanosterol => 2 H2O + NADP+ + 4alpha-carboxy-4beta-methyl-5alpha-cholesta-8,24-dien-3beta-ol in the endoplasmic reticulum. Methylsterol Monooxygenase (EC 1.14.13.72), no gene assigned. PMID 14653780, 6299366, 7430141.
- 2 farnesyl-PP => PPi + presqualene-PP in the endoplasmic reticulum. Farnesyl-Diphosphate:Farnesyl-Diphosphate Farnesyltransferase (EC 2.5.1.21), encoded by FDFT1. PMID 11108725, 1527001, 17180682, 7864626, 8509416.
- H+ + NADPH + presqualene-PP => NADP+ + PPi + squalene in the endoplasmic reticulum. Presqualene Diphosphate:Farnesyl-Diphosphate Farnesyltransferase (EC 2.5.1.21), encoded by FDFT1. PMID 10449533, 1527001, 7864626, 8509416.
- H+ + NADPH + 7-dehydrodesmosterol <=> NADP+ + desmosterol in the nucleus. 7-Dehydrocholesterol Reductase (EC 1.3.1.21), encoded by DHCR7. PMID 11111101.
- H+ + NADPH + desmosterol <=> NADP+ + cholesterol in the nucleus. MAR03419 (EC 1.1.1.35), no gene assigned. PMID 11111101.
- H+ + NADPH + 4,4-Dimethylcholesta-8(9),14-Dien-3Beta-Ol <=> NADP+ + 4,4-dimethyl-5alpha-cholesta-8-en-3-beta-ol in the endoplasmic reticulum. Delta14-Sterol Reductase (EC 1.3.1.70), encoded by TM7SF2. PMID 11111101.
- 3 24,25-dihydrolanosterol + CO2 <=> 2 H2O + 3 4,4-Dimethylcholesta-8(9),14-Dien-3Beta-Ol + 4 One Carbon Unit in the cytosol. MAR03536, no gene assigned. PMID 11111101.
- H+ + NADPH + 4,4-Dimethylcholesta-8(9),14-Dien-3Beta-Ol <=> 4,4-dimethyl-5alpha-cholesta-8-en-3-beta-ol + NADP+ in the cytosol. Delta14-Sterol Reductase (EC 1.3.1.70), encoded by TM7SF2. PMID 11111101.
- CO2 + 3 lanosterol => 3 4,4-dimethyl-5alpha-cholesta-8,14,24-trien-3beta-ol + 2 H2O + 4 One Carbon Unit in the cytosol. MAR03598, no gene assigned. PMID 11111101.
- H2O + 1-Gamma-Linolenoyl-Cholesterol, Cholesterol-Ester (18:3, Delta 6, 9, 12) => cholesterol + gamma-linolenate + H+ in the lysosome. Hydrolysis of 1-Gamma-Linolenoyl-Cholesterol, Cholesterol-Ester (18:3, Delta 6, 9, 12) (EC 3.1.1.13), encoded by LIPA or CEL. PMID 377822.
- H2O + 1-Linoleoyl-Cholesterol, Cholesterol-Ester (18:2, Delta 9, 12) => cholesterol + H+ + linoleate in the lysosome. Hydrolysis of 1-Linoleoyl-Cholesterol, Cholesterol-Ester (18:2, Delta 9, 12) (EC 3.1.1.13), encoded by LIPA or CEL. PMID 377822.
- H2O + 1-Vaccenoyl-Cholesterol, Cholesterol-Ester (18:1, Delta 11) => cholesterol + cis-vaccenic acid + H+ in the lysosome. Hydrolysis of 1-Vaccenoyl-Cholesterol, Cholesterol-Ester (18:1, Delta 11) (EC 3.1.1.13), encoded by LIPA or CEL. PMID 377822.
- H2O + 1-Timnodnoyl-Cholesterol, Cholesterol-Ester (20:5, Delta 5,8,11,14,17) => cholesterol + EPA + H+ in the lysosome. Hydrolysis of 1-Timnodnoyl-Cholesterol, Cholesterol-Ester (20:5, Delta 5, 8, 11, 14, 17) (EC 3.1.1.13), encoded by LIPA or CEL. PMID 377822.
- H2O + Cholesteryl Arachidonate, Cholesterol-Ester (20:4, Delta 5,8,11,14) => arachidonate + cholesterol + H+ in the lysosome. Hydrolysis of Cholesteryl Arachidonate, Cholesterol-Ester (20:4, Delta 5, 8, 11, 14) (EC 3.1.1.13), encoded by LIPA or CEL. PMID 377822.
- H2O + Cholesteryl Docosahexanoate, Cholesterol-Ester (22:6, Delta 4,7,10,13,16,19) => cholesterol + DHA + H+ in the lysosome. Hydrolysis of Cholesteryl Docosahexanoate, Cholesterol-Ester (22:6, Delta 4, 7, 10, 13, 16, 19) (EC 3.1.1.13), encoded by LIPA or CEL. PMID 377822.
- (R)-mevalonate + H+ => H2O + Mevalonate-Lactone in the cytosol. Formation of Mevalonate-Lactone, no gene assigned. PMID 11522061.

Subsystem: Cholesterol metabolism